Metabolic pathways - Affinundibacterium cyanobacteriorum (part 5 of 5)
KEGG pathway ucy01100
Organism: Affinundibacterium cyanobacteriorum (Prokaryotes > Bacteria > Betaproteobacteria > Affinundibacterium)
Genes are placed on KEGG's reference pathway by orthology. The organism may not use every step.
Only part of this genome's gene assignments is listed here.

Further reactions:
  (S)-2-Methylbutanoyl-CoA <=> [Dihydrolipoyllysine-residue (2-methylpropanoyl)transferase] S-(2-methylbutanoyl)dihydrolipoyllysine. (S)-2-Methylbutanoyl-CoA + Enzyme N6-(dihydrolipoyl)lysine <=> CoA + [Dihydrolipoyllysine-residue (2-methylpropanoyl)transferase] S-(2-methylbutanoyl)dihydrolipoyllysine (R03174, EC 2.3.1.168). Catalysed by 2-oxoisovalerate dehydrogenase E2 component (dihydrolipoyl transacylase): RF679_16835.
  D-Fructose <=> D-Fructose 6-phosphate. ATP + D-Fructose <=> ADP + D-Fructose 6-phosphate (R00760, EC 2.7.1.4). Catalysed by fructokinase: RF679_14005.
  D-Fructose 1-phosphate <=> Glycerone phosphate. D-Fructose 1-phosphate <=> Glycerone phosphate + D-Glyceraldehyde (R02568, EC 4.1.2.13). Catalysed by fructose-bisphosphate aldolase, class II: fba.
  beta-D-Glucose <=> beta-D-Glucose 6-phosphate. ATP + beta-D-Glucose <=> ADP + beta-D-Glucose 6-phosphate (R01600, EC 2.7.1.2). Catalysed by glucokinase: RF679_13885.
  CTP <=> CMP. CTP + H2O <=> CMP + Diphosphate (R00515, EC 3.6.1.-). Catalysed by nucleoside triphosphate pyrophosphatase: RF679_04575.
  CMP <=> Cytosine. CMP + H2O <=> Cytosine + D-Ribose 5-phosphate (R00510, EC 3.2.2.10). Catalysed by pyrimidine/purine-5'-nucleotide nucleosidase: ppnN.
  CMP <=> Cytidine. CMP + H2O <=> Cytidine + Orthophosphate (R00511, EC 3.1.3.5). Catalysed by 5'/3'-nucleotidase: surE.
  Cytidine <=> Uridine. Cytidine + H2O <=> Uridine + Ammonia (R01878, EC 3.5.4.5). Catalysed by cytidine deaminase: cdd (RF679_03805).
  CDP <=> CMP. ATP + CMP <=> ADP + CDP (R00512, EC 2.7.4.25). Catalysed by CMP/dCMP kinase: cmk (RF679_12085).
  dCTP <=> dUTP. dCTP + H2O <=> dUTP + Ammonia (R02325, EC 3.5.4.13). Catalysed by dCTP deaminase: dcd (RF679_10405).
  dUDP <=> dUMP. ATP + dUMP <=> ADP + dUDP (R02098, EC 2.7.4.9). Catalysed by dTMP kinase: tmk.
  L-Serine <=> 5,10-Methylenetetrahydromethanopterin. L-Serine + 5,6,7,8-Tetrahydromethanopterin <=> 5,10-Methylenetetrahydromethanopterin + Glycine + H2O (R09099, EC 2.1.2.1). Catalysed by glycine hydroxymethyltransferase: glyA.
  Chitobiose <=> N-Acetyl-D-glucosamine. Chitobiose + H2O <=> 2 N-Acetyl-D-glucosamine (R00022, EC 3.2.1.52). Catalysed by beta-N-acetylhexosaminidase: nagZ (RF679_12565).
  Uroporphyrinogen I <=> Coproporphyrinogen I. Uroporphyrinogen I <=> Coproporphyrinogen I + 4 CO2 (R04972, EC 4.1.1.37). Catalysed by uroporphyrinogen decarboxylase: hemE.
  Heme <=> Heme O. Heme + H2O + trans,trans-Farnesyl diphosphate <=> Heme O + Diphosphate (R07411, EC 2.5.1.141). Catalysed by heme o synthase: cyoE (RF679_17160).
  Hydroxyproline <=> L-1-Pyrroline-3-hydroxy-5-carboxylate. Hydroxyproline + NAD+ <=> L-1-Pyrroline-3-hydroxy-5-carboxylate + NADH + H+ (R03291, EC 1.5.1.2). Catalysed by pyrroline-5-carboxylate reductase: proC.
  Hydroxyproline <=> L-1-Pyrroline-3-hydroxy-5-carboxylate. Hydroxyproline + NADP+ <=> L-1-Pyrroline-3-hydroxy-5-carboxylate + NADPH + H+ (R03293, EC 1.5.1.2). Catalysed by pyrroline-5-carboxylate reductase: proC.
  UMP <=> UTP. UTP + H2O <=> UMP + Diphosphate (R00662, EC 3.6.1.-). Catalysed by nucleoside triphosphate pyrophosphatase: RF679_04575.
  UMP <=> Uridine. UMP + H2O <=> Uridine + Orthophosphate (R00963, EC 3.1.3.5). Catalysed by 5'/3'-nucleotidase: surE.
  UMP <=> Uracil. UMP + H2O <=> Uracil + D-Ribose 5-phosphate (R12955, EC 3.2.2.10). Catalysed by pyrimidine/purine-5'-nucleotide nucleosidase: ppnN.
  Thiamin diphosphate <=> Thiamin monophosphate. Thiamin diphosphate + H2O <=> Thiamin monophosphate + Orthophosphate (R00615, EC 3.6.1.-). Catalysed by ribosome biogenesis GTPase / thiamine phosphate phosphatase: rsgA.
  Thiamin diphosphate <=> Thiamin triphosphate. Thiamin diphosphate + ADP <=> Thiamin triphosphate + AMP (R11319, EC 2.7.4.3). Catalysed by adenylate kinase: adk.
  Menaquinone <=> Menaquinol. Menaquinone + H+ + NADH <=> Menaquinol + NAD+ (R02964, EC 1.6.5.2). Catalysed by NAD(P)H dehydrogenase (quinone): wrbA (RF679_10200).
  UDP-N-acetylmuramoyl-L-alanyl-gamma-D-glutamyl-meso-2,6-diaminopimelate <=> UDP-N-acetylmuramoyl-L-alanyl-D-glutamyl-6-carboxy-L-lysyl-D-alanyl-D-alanine. ATP + UDP-N-acetylmuramoyl-L-alanyl-gamma-D-glutamyl-meso-2,6-diaminopimelate + D-Alanyl-D-alanine <=> ADP + Orthophosphate + UDP-N-acetylmuramoyl-L-alanyl-D-glutamyl-6-carboxy-L-lysyl-D-alanyl-D-alanine (R04617, EC 6.3.2.10). Catalysed by UDP-N-acetylmuramoyl-tripeptide--D-alanyl-D-alanine ligase: murF (RF679_15160).
  UDP-N-acetylmuramoyl-L-alanyl-D-glutamyl-6-carboxy-L-lysyl-D-alanyl-D-alanine <=> Undecaprenyl-diphospho-N-acetylmuramoyl-L-alanyl-D-glutamyl-meso-2,6-diaminopimeloyl-D-alanyl-D-alanine. UDP-N-acetylmuramoyl-L-alanyl-D-glutamyl-6-carboxy-L-lysyl-D-alanyl-D-alanine + di-trans,poly-cis-Undecaprenyl phosphate <=> UMP + Undecaprenyl-diphospho-N-acetylmuramoyl-L-alanyl-D-glutamyl-meso-2,6-diaminopimeloyl-D-alanyl-D-alanine (R05630, EC 2.7.8.13). Catalysed by phospho-N-acetylmuramoyl-pentapeptide-transferase: mraY (RF679_15155).
  Undecaprenyl-diphospho-N-acetylmuramoyl-L-alanyl-D-glutamyl-meso-2,6-diaminopimeloyl-D-alanyl-D-alanine <=> Undecaprenyl-diphospho-N-acetylmuramoyl-(N-acetylglucosamine)-L-alanyl-D-glutamyl-meso-2,6-diaminopimeloyl-D-alanyl-D-alanine. Undecaprenyl-diphospho-N-acetylmuramoyl-L-alanyl-D-glutamyl-meso-2,6-diaminopimeloyl-D-alanyl-D-alanine + UDP-N-acetyl-alpha-D-glucosamine <=> Undecaprenyl-diphospho-N-acetylmuramoyl-(N-acetylglucosamine)-L-alanyl-D-glutamyl-meso-2,6-diaminopimeloyl-D-alanyl-D-alanine + UDP (R05032, EC 2.4.1.227). Catalysed by UDP-N-acetylglucosamine--N-acetylmuramyl-(pentapeptide) pyrophosphoryl-undecaprenol N-acetylglucosamine transferase: murG (RF679_15140).
  Cellobiose <=> D-Glucose. Cellobiose + H2O <=> 2 D-Glucose (R00306, EC 3.2.1.21). Catalysed by beta-glucosidase: RF679_18630.
  Cellodextrin <=> Cellobiose. Cellodextrin + (n-2) H2O <=> (n-2) D-Glucose + Cellobiose (R02887, EC 3.2.1.21). Catalysed by beta-glucosidase: RF679_18630.
  beta-D-Glucoside <=> D-Glucose. beta-D-Glucoside + H2O <=> D-Glucose + ROH (R03527, EC 3.2.1.21). Catalysed by beta-glucosidase: RF679_18630.
  5-Dehydro-4-deoxy-D-glucarate <=> 2,5-Dioxopentanoate. 5-Dehydro-4-deoxy-D-glucarate <=> 2,5-Dioxopentanoate + H2O + CO2 (R02279, EC 4.2.1.41). Catalysed by 5-dehydro-4-deoxyglucarate dehydratase: kdgD (RF679_13220).
  4-Hydroxybenzoyl-CoA <=> 4-Hydroxybenzoate. 4-Hydroxybenzoyl-CoA + H2O <=> 4-Hydroxybenzoate + CoA (R01301, EC 3.1.2.23). Catalysed by 4-hydroxybenzoyl-CoA thioesterase: RF679_06480.
  L-Formylkynurenine <=> Formylanthranilate. L-Formylkynurenine + H2O <=> Formylanthranilate + L-Alanine (R03936, EC 3.7.1.3). Catalysed by kynureninase: kynU.
  Anthranilate <=> L-Kynurenine. L-Kynurenine + H2O <=> Anthranilate + L-Alanine (R00987, EC 3.7.1.3). Catalysed by kynureninase: kynU.
  Nicotinate D-ribonucleotide <=> Nicotinate. Nicotinate D-ribonucleotide + Diphosphate + ADP + Orthophosphate <=> Nicotinate + 5-Phospho-alpha-D-ribose 1-diphosphate + ATP + H2O + H+ (R01724, EC 6.3.4.21). Catalysed by nicotinate phosphoribosyltransferase: pncB (RF679_16875).
  Nicotinate D-ribonucleotide <=> Nicotinate D-ribonucleoside. Nicotinate D-ribonucleotide + H2O <=> Nicotinate D-ribonucleoside + Orthophosphate (R03346, EC 3.1.3.5). Catalysed by 5'/3'-nucleotidase: surE.
  dGDP <=> dGTP. dGTP + Pyruvate <=> dGDP + Phosphoenolpyruvate (R01858, EC 2.7.1.40). Catalysed by pyruvate kinase: pyk.
  dGDP <=> dGMP. ATP + dGMP <=> ADP + dGDP (R02090, EC 2.7.4.8). Catalysed by guanylate kinase: gmk.
  dCDP <=> dCMP. ATP + dCMP <=> ADP + dCDP (R01665, EC 2.7.4.25). Catalysed by CMP/dCMP kinase: cmk.
  L-Alanine <=> Pyruvate. L-Alanine + NAD+ + H2O <=> Pyruvate + Ammonia + NADH + H+ (R00396, EC 1.4.1.1). Catalysed by alanine dehydrogenase: ald (RF679_02480).
  L-Alanine <=> D-Alanine (R00401, EC 5.1.1.1). Catalysed by alanine racemase: alr (RF679_16110).
  Formate <=> CO2. Formate + NAD+ <=> H+ + CO2 + NADH (R00519, EC 1.17.1.9). Catalysed by formate dehydrogenase major subunit: fdhF (RF679_03345); formate dehydrogenase iron-sulfur subunit: RF679_03350.
  Indole <=> L-Tryptophan. L-Serine + Indole <=> L-Tryptophan + H2O (R00674, EC 4.2.1.20). Catalysed by tryptophan synthase alpha chain: trpA; tryptophan synthase beta chain: trpB.
  Pyridoxal phosphate <=> Pyridoxamine phosphate. Pyridoxamine phosphate + H2O + Oxygen <=> Pyridoxal phosphate + Ammonia + Hydrogen peroxide (R00277, EC 1.4.3.5). Catalysed by pyridoxamine 5'-phosphate oxidase: pdxH.
  O-Phospho-L-serine <=> L-Cysteine. O-Phospho-L-serine + Hydrogen sulfide <=> L-Cysteine + Orthophosphate (R07274, EC 2.5.1.47). Catalysed by cysteine synthase: cysK.
  dTTP <=> dTMP. dTTP + H2O <=> dTMP + Diphosphate (R11323, EC 3.6.1.-). Catalysed by nucleoside triphosphate pyrophosphatase: RF679_04575.
  dTMP <=> Thymine. dTMP + H2O <=> Thymine + 2-Deoxy-D-ribose 1-phosphate (R12956, EC 3.2.2.10). Catalysed by pyrimidine/purine-5'-nucleotide nucleosidase: ppnN.
  Thymidine <=> dTMP. dTMP + H2O <=> Thymidine + Orthophosphate (R01569, EC 3.1.3.5). Catalysed by 5'/3'-nucleotidase: surE.
  7,8-Diaminononanoate <=> 8-Amino-7-(carboxyamino)nonanoate. 7,8-Diaminononanoate + CO2 <=> 8-Amino-7-(carboxyamino)nonanoate (R12933, EC 6.3.3.3). Catalysed by dethiobiotin synthetase: bioD.
  3-Oxopimeloyl-CoA <=> Glutaryl-CoA. 3-Oxopimeloyl-CoA + CoA <=> Glutaryl-CoA + Acetyl-CoA (R05586, EC 2.3.1.16). Catalysed by acetyl-CoA acyltransferase: RF679_15355.
  HCO3- <=> CO2. HCO3- + H+ <=> CO2 + H2O (R10092, EC 4.2.1.1). Catalysed by carbonic anhydrase: can (RF679_11355); carbonic anhydrase: RF679_17775.
  Starch <=> Dextrin. Starch <=> Dextrin + Maltose (R02112, EC 3.2.1.1). Catalysed by alpha-amylase: RF679_12760, RF679_13960.
  Maltodextrin <=> Maltose. Maltodextrin + H2O <=> Maltose (R11262, EC 3.2.1.1). Catalysed by alpha-amylase: RF679_12760, RF679_13960.
  Tetrahydrobiopterin <=> 4a-Hydroxytetrahydrobiopterin. L-Phenylalanine + Tetrahydrobiopterin + Oxygen <=> L-Tyrosine + 4a-Hydroxytetrahydrobiopterin (R07211, EC 1.14.16.1). Catalysed by phenylalanine-4-hydroxylase: phhA.
  O-Acetyl-L-serine <=> S-Sulfo-L-cysteine. O-Acetyl-L-serine + Thiosulfate <=> S-Sulfo-L-cysteine + Acetate (R03132, EC 2.5.1.144). Catalysed by S-sulfo-L-cysteine synthase (O-acetyl-L-serine-dependent): cysM (RF679_12045).
  Naringenin <=> Naringenin 7-O-beta-D-glucoside. Naringenin 7-O-beta-D-glucoside + H2O <=> Naringenin + beta-D-Glucose (R13081, EC 3.2.1.21). Catalysed by beta-glucosidase: RF679_18630.
  (S)-4-Hydroxymandelonitrile <=> Dhurrin. Dhurrin + H2O <=> (S)-4-Hydroxymandelonitrile + beta-D-Glucose (R10035, EC 3.2.1.21). Catalysed by beta-glucosidase: RF679_18630.
  Molybdoenzyme molybdenum cofactor <=> Guanylyl molybdenum cofactor. Molybdoenzyme molybdenum cofactor + GTP <=> Guanylyl molybdenum cofactor + Diphosphate (R11581, EC 2.7.7.77). Catalysed by molybdenum cofactor guanylyltransferase: mobA (RF679_11145).
  5-Oxoproline <=> L-Glutamate. ATP + 5-Oxoproline + 2 H2O <=> ADP + Orthophosphate + L-Glutamate (R00251, EC 3.5.2.9). Catalysed by 5-oxoprolinase (ATP-hydrolysing) subunit A: pxpA (RF679_15255); 5-oxoprolinase (ATP-hydrolysing) subunit B: pxpB (RF679_15245); 5-oxoprolinase (ATP-hydrolysing) subunit C: RF679_15250.
  Propanoate <=> Propanoyl-CoA. ATP + Propanoate + CoA <=> AMP + Diphosphate + Propanoyl-CoA (R00925, EC 6.2.1.1). Catalysed by acetyl-CoA synthetase: acs.
  L-Glutamate 5-semialdehyde <=> L-Glutamate. L-Glutamate 5-semialdehyde + NAD+ + H2O <=> L-Glutamate + NADH + H+ (R00245, EC 1.2.1.88). Catalysed by RHH-type transcriptional regulator, proline utilization regulon repressor / proline dehydrogenase / delta 1-pyrroline-5-carboxylate dehydrogenase: putA.
  sn-Glycerol 3-phosphate <=> Glycerol. ATP + Glycerol <=> ADP + sn-Glycerol 3-phosphate (R00847, EC 2.7.1.30). Catalysed by glycerol kinase: glpK (RF679_18850).
  sn-Glycerol 3-phosphate <=> Glycerone phosphate. sn-Glycerol 3-phosphate + FAD <=> Glycerone phosphate + FADH2 (R00848, EC 1.1.5.3). Catalysed by glycerol-3-phosphate dehydrogenase: glpD (RF679_17695).
  sn-Glycerol 3-phosphate <=> 1-Acyl-sn-glycerol 3-phosphate. Acyl phosphate + sn-Glycerol 3-phosphate <=> 1-Acyl-sn-glycerol 3-phosphate + Orthophosphate (R12241, EC 2.3.1.275). Catalysed by acyl phosphate:glycerol-3-phosphate acyltransferase: plsY (RF679_13720).
  1,2-Diacyl-sn-glycerol <=> 3-D-Glucosyl-1,2-diacylglycerol. UDP-glucose + 1,2-Diacyl-sn-glycerol <=> UDP + 3-D-Glucosyl-1,2-diacylglycerol (R02689, EC 2.4.1.315). Catalysed by processive 1,2-diacylglycerol beta-glucosyltransferase: RF679_12215.
  3-D-Glucosyl-1,2-diacylglycerol <=> Diglucosyldiacylglycerol. 3-D-Glucosyl-1,2-diacylglycerol + UDP-glucose <=> Diglucosyldiacylglycerol + UDP (R04377, EC 2.4.1.315). Catalysed by processive 1,2-diacylglycerol beta-glucosyltransferase: RF679_12215.
  N-Acetyl-D-glucosamine 6-phosphate <=> D-Glucosamine 6-phosphate. N-Acetyl-D-glucosamine 6-phosphate + H2O <=> D-Glucosamine 6-phosphate + Acetate (R02059, EC 3.5.1.25). Catalysed by N-acetylglucosamine-6-phosphate deacetylase: nagA (RF679_12590).
  CDP-diacylglycerol <=> Phosphatidylglycerophosphate. CDP-diacylglycerol + sn-Glycerol 3-phosphate <=> CMP + Phosphatidylglycerophosphate (R01801, EC 2.7.8.5). Catalysed by CDP-diacylglycerol---glycerol-3-phosphate 3-phosphatidyltransferase: pgsA (RF679_10670).
  Cardiolipin <=> Phosphatidylglycerol. 2 Phosphatidylglycerol <=> Cardiolipin + Glycerol (R07390, EC 2.7.8.-). Catalysed by cardiolipin synthase A/B: clsB (RF679_15325).
  D-Glucose 6-phosphate <=> D-Glucose. ATP + D-Glucose <=> ADP + D-Glucose 6-phosphate (R00299, EC 2.7.1.2). Catalysed by glucokinase: RF679_13885.
  D-Glucose 6-phosphate <=> D-Fructose 6-phosphate (R00771, EC 5.3.1.9). Catalysed by glucose-6-phosphate isomerase: pgi.
  Glutathione <=> Cys-Gly. Glutathione + H2O <=> Cys-Gly + L-Glutamate (R00494, EC 3.4.19.13). Catalysed by gamma-glutamyltranspeptidase / glutathione hydrolase: ggt (RF679_00805), ggt (RF679_04130).
  Cys-Gly <=> Glycine + L-Cysteine. Cys-Gly + H2O <=> L-Cysteine + Glycine (R00899, EC 3.4.11.2). Catalysed by aminopeptidase N: pepN (RF679_04645).
  Glutathione <=> (5-L-Glutamyl)-L-amino acid. Glutathione + L-Amino acid <=> Cys-Gly + (5-L-Glutamyl)-L-amino acid (R01262, EC 2.3.2.2). Catalysed by gamma-glutamyltranspeptidase / glutathione hydrolase: ggt.
  R-S-Glutathione <=> R-S-Cysteinylglycine. R-S-Glutathione + H2O <=> R-S-Cysteinylglycine + L-Glutamate (R03916, EC 2.3.2.2). Catalysed by gamma-glutamyltranspeptidase / glutathione hydrolase: ggt.
  R-S-Cysteinylglycine <=> S-Substituted L-cysteine. R-S-Cysteinylglycine + H2O <=> S-Substituted L-cysteine + Glycine (R04951, EC 3.4.11.2). Catalysed by aminopeptidase N: pepN.
  Glutathione disulfide <=> Glutathione. Hydrogen peroxide + 2 Glutathione <=> Glutathione disulfide + 2 H2O (R00274, EC 1.11.1.9). Catalysed by glutathione peroxidase: RF679_14880.
  Peptide <=> L-Proline. Peptide + H2O <=> L-Proline + Peptide (R00135, EC 3.4.11.5). Catalysed by proline iminopeptidase: pip (RF679_12670).
  4-Hydroxy-2-oxoglutarate <=> Glyoxylate. 4-Hydroxy-2-oxoglutarate <=> Pyruvate + Glyoxylate (R00470, EC 4.1.3.42). Catalysed by 2-dehydro-3-deoxyphosphogluconate aldolase / (4S)-4-hydroxy-2-oxoglutarate aldolase: eda.
  L-Asparagine <=> L-Aspartate. L-Asparagine + H2O <=> L-Aspartate + Ammonia (R00485, EC 3.5.1.1). Catalysed by L-asparaginase: RF679_01740.
  ITP <=> IMP. ITP + H2O <=> IMP + Diphosphate (R00720, EC 3.6.1.66). Catalysed by XTP/dITP diphosphohydrolase: rdgB.
  ITP <=> IDP. ATP + IDP <=> ADP + ITP (R00722, EC 2.7.4.6). Catalysed by nucleoside-diphosphate kinase: ndk.
  D-Ribose <=> D-Ribose 5-phosphate. ATP + D-Ribose <=> ADP + D-Ribose 5-phosphate (R01051, EC 2.7.1.15). Catalysed by ribokinase: rbsK (RF679_04955).
  Acyl-[acyl-carrier protein] <=> trans-2,3-Dehydroacyl-[acyl-carrier protein]. Acyl-[acyl-carrier protein] + NADP+ <=> trans-2,3-Dehydroacyl-[acyl-carrier protein] + NADPH + H+ (R01404, EC 1.3.1.10). Catalysed by enoyl-[acyl-carrier protein] reductase I: fabI.
  Cob(I)alamin <=> Cobamide coenzyme. ATP + Cob(I)alamin <=> Triphosphate + Cobamide coenzyme (R01492, EC 2.5.1.17). Catalysed by cob(I)alamin adenosyltransferase: cobO.
  Deoxycytidine <=> dCMP. dCMP + H2O <=> Deoxycytidine + Orthophosphate (R01664, EC 3.1.3.5). Catalysed by 5'/3'-nucleotidase: surE.
  Pyridoxal <=> Pyridoxamine. Pyridoxamine + H2O + Oxygen <=> Pyridoxal + Ammonia + Hydrogen peroxide (R01710, EC 1.4.3.5). Catalysed by pyridoxamine 5'-phosphate oxidase: pdxH.
  Pyridoxal <=> Pyridoxine. Pyridoxine + Oxygen <=> Pyridoxal + Hydrogen peroxide (R01711, EC 1.4.3.5). Catalysed by pyridoxamine 5'-phosphate oxidase: pdxH.
  (R)-S-Lactoylglutathione <=> (R)-Lactate. (R)-S-Lactoylglutathione + H2O <=> Glutathione + (R)-Lactate (R01736, EC 3.1.2.6). Catalysed by hydroxyacylglutathione hydrolase: gloB (RF679_13070).
  Nicotinamide-beta-riboside <=> Nicotinamide D-ribonucleotide. Nicotinamide D-ribonucleotide + H2O <=> Nicotinamide-beta-riboside + Orthophosphate (R02323, EC 3.1.3.5). Catalysed by 5'/3'-nucleotidase: surE.
  Nicotinamide D-ribonucleotide <=> NAD+. ATP + Nicotinamide D-ribonucleotide <=> Diphosphate + NAD+ (R00137, EC 2.7.7.18). Catalysed by nicotinate-nucleotide adenylyltransferase: nadD.
  Deoxycytidine <=> Deoxyuridine. Deoxycytidine + H2O <=> Deoxyuridine + Ammonia (R02485, EC 3.5.4.5). Catalysed by cytidine deaminase: cdd.
  Deoxyuridine <=> dUMP. dUMP + H2O <=> Deoxyuridine + Orthophosphate (R02102, EC 3.1.3.5). Catalysed by 5'/3'-nucleotidase: surE.
  (R)-S-Lactoylglutathione <=> Methylglyoxal. (R)-S-Lactoylglutathione <=> Glutathione + Methylglyoxal (R02530, EC 4.4.1.5). Catalysed by lactoylglutathione lyase: gloA (RF679_15775).
  beta-D-Fructose 6-phosphate <=> alpha-D-Glucose 6-phosphate. alpha-D-Glucose 6-phosphate <=> beta-D-Fructose 6-phosphate (R02740, EC 5.3.1.9). Catalysed by glucose-6-phosphate isomerase: pgi.
  2-Deoxy-D-ribose 5-phosphate <=> Deoxyribose. 2-Deoxy-D-ribose 5-phosphate + ADP <=> Deoxyribose + ATP (R02750, EC 2.7.1.15). Catalysed by ribokinase: rbsK.
  3-Oxoacyl-[acyl-carrier protein] <=> (3R)-3-Hydroxyacyl-[acyl-carrier protein]. (3R)-3-Hydroxyacyl-[acyl-carrier protein] + NADP+ <=> 3-Oxoacyl-[acyl-carrier protein] + NADPH + H+ (R02767, EC 1.1.1.100). Catalysed by 3-oxoacyl-[acyl-carrier protein] reductase: fabG.
  (3R)-3-Hydroxyacyl-[acyl-carrier protein] <=> trans-2,3-Dehydroacyl-[acyl-carrier protein]. (3R)-3-Hydroxyacyl-[acyl-carrier protein] <=> trans-2,3-Dehydroacyl-[acyl-carrier protein] + H2O (R10208, EC 4.2.1.59). Catalysed by 3-hydroxyacyl-[acyl-carrier-protein] dehydratase: fabZ.
  UDP-N-acetylmuramoyl-L-alanine <=> UDP-N-acetylmuramoyl-L-alanyl-D-glutamate. ATP + UDP-N-acetylmuramoyl-L-alanine + D-Glutamate <=> ADP + Orthophosphate + UDP-N-acetylmuramoyl-L-alanyl-D-glutamate (R02783, EC 6.3.2.9). Catalysed by UDP-N-acetylmuramoylalanine--D-glutamate ligase: murD (RF679_15150).
  UDP-N-acetylmuramoyl-L-alanyl-gamma-D-glutamyl-L-lysine <=> UDPMurNAc(oyl-L-Ala-D-gamma-Glu-L-Lys-D-Ala-D-Ala). ATP + UDP-N-acetylmuramoyl-L-alanyl-gamma-D-glutamyl-L-lysine + D-Alanyl-D-alanine <=> ADP + Orthophosphate + UDPMurNAc(oyl-L-Ala-D-gamma-Glu-L-Lys-D-Ala-D-Ala) (R04573, EC 6.3.2.10). Catalysed by UDP-N-acetylmuramoyl-tripeptide--D-alanyl-D-alanine ligase: murF.
  UDPMurNAc(oyl-L-Ala-D-gamma-Glu-L-Lys-D-Ala-D-Ala) <=> MurAc(oyl-L-Ala-D-gamma-Glu-L-Lys-D-Ala-D-Ala)-diphospho-undecaprenol. UDPMurNAc(oyl-L-Ala-D-gamma-Glu-L-Lys-D-Ala-D-Ala) + di-trans,poly-cis-Undecaprenyl phosphate <=> UMP + MurAc(oyl-L-Ala-D-gamma-Glu-L-Lys-D-Ala-D-Ala)-diphospho-undecaprenol (R05629, EC 2.7.8.13). Catalysed by phospho-N-acetylmuramoyl-pentapeptide-transferase: mraY.
  MurAc(oyl-L-Ala-D-gamma-Glu-L-Lys-D-Ala-D-Ala)-diphospho-undecaprenol <=> Undecaprenyl-diphospho-N-acetylmuramoyl-(N-acetylglucosamine)-L-alanyl-gamma-D-glutamyl-L-lysyl-D-alanyl-D-alanine. MurAc(oyl-L-Ala-D-gamma-Glu-L-Lys-D-Ala-D-Ala)-diphospho-undecaprenol + UDP-N-acetyl-alpha-D-glucosamine <=> Undecaprenyl-diphospho-N-acetylmuramoyl-(N-acetylglucosamine)-L-alanyl-gamma-D-glutamyl-L-lysyl-D-alanyl-D-alanine + UDP (R05662, EC 2.4.1.227). Catalysed by UDP-N-acetylglucosamine--N-acetylmuramyl-(pentapeptide) pyrophosphoryl-undecaprenol N-acetylglucosamine transferase: murG.
  XTP <=> Xanthosine 5'-phosphate. XTP + H2O <=> Xanthosine 5'-phosphate + Diphosphate (R02720, EC 3.6.1.66). Catalysed by XTP/dITP diphosphohydrolase: rdgB.
  UDP-N-acetylmuramoyl-L-alanine <=> UDP-N-acetylmuramate. ATP + UDP-N-acetylmuramate + L-Alanine <=> ADP + Orthophosphate + UDP-N-acetylmuramoyl-L-alanine (R03193, EC 6.3.2.8). Catalysed by UDP-N-acetylmuramate--alanine ligase: murC (RF679_15135).
  3'-AMP <=> Adenosine. 3'-AMP + H2O <=> Adenosine + Orthophosphate (R01562, EC 3.1.3.6). Catalysed by 5'/3'-nucleotidase: surE.
  3'-UMP <=> Uridine. 3'-UMP + H2O <=> Uridine + Orthophosphate (R01877, EC 3.1.3.6). Catalysed by 5'/3'-nucleotidase: surE.
  Carbamate <=> Carbamoyl phosphate. ATP + Carbamate <=> ADP + Carbamoyl phosphate (R01395, EC 6.3.5.5). Catalysed by carbamoyl-phosphate synthase large subunit: carB; carbamoyl-phosphate synthase small subunit: carA.
  Hydrogen selenide <=> Selenophosphoric acid. ATP + Hydrogen selenide + H2O <=> AMP + Selenophosphoric acid + Orthophosphate (R03595, EC 2.7.9.3). Catalysed by selenide, water dikinase: selD (RF679_13050).
  Phylloquinone <=> Phylloquinol. Phylloquinone + NADH + H+ <=> Phylloquinol + NAD+ (R03816, EC 1.6.5.2). Catalysed by NAD(P)H dehydrogenase (quinone): wrbA.
  Glutaminyl-tRNA <=> L-Glutamyl-tRNA(Gln). Glutaminyl-tRNA + L-Glutamate + Orthophosphate + ADP <=> L-Glutamyl-tRNA(Gln) + L-Glutamine + ATP + H2O (R03905, EC 6.3.5.7). Catalysed by aspartyl-tRNA(Asn)/glutamyl-tRNA(Gln) amidotransferase subunit A: gatA (RF679_02115); aspartyl-tRNA(Asn)/glutamyl-tRNA(Gln) amidotransferase subunit B: gatB (RF679_02110); aspartyl-tRNA(Asn)/glutamyl-tRNA(Gln) amidotransferase subunit C: gatC (RF679_02120).
  3'-CMP <=> Cytidine. 3'-CMP + H2O <=> Cytidine + Orthophosphate (R02370, EC 3.1.3.6). Catalysed by 5'/3'-nucleotidase: surE.
  3-Hydroxyisovaleryl-CoA <=> 3-Methylcrotonyl-CoA. 3-Hydroxyisovaleryl-CoA <=> 3-Methylcrotonyl-CoA + H2O (R04137, EC 4.2.1.17). Catalysed by enoyl-CoA hydratase: RF679_03050.
  (2S,3S)-3-Hydroxy-2-methylbutanoyl-CoA <=> 2-Methylbut-2-enoyl-CoA. (2S,3S)-3-Hydroxy-2-methylbutanoyl-CoA <=> 2-Methylbut-2-enoyl-CoA + H2O (R04204, EC 4.2.1.17). Catalysed by enoyl-CoA hydratase: RF679_03050.
  5-Hydroxykynurenamine <=> 5-Hydroxykynurenine. 5-Hydroxykynurenamine + CO2 <=> 5-Hydroxykynurenine (R04909, EC 4.1.1.28). Catalysed by aromatic-L-amino-acid/L-tryptophan decarboxylase: RF679_06490.
  Selenohomocysteine <=> L-Selenomethionine. Selenohomocysteine + 5-Methyltetrahydropteroyltri-L-glutamate <=> L-Selenomethionine + Tetrahydropteroyltri-L-glutamate (R09365, EC 2.1.1.13). Catalysed by 5-methyltetrahydrofolate--homocysteine methyltransferase: metH.
  L-Selenomethionine <=> Selenomethionyl-tRNA(Met). ATP + L-Selenomethionine + tRNA(Met) <=> AMP + Diphosphate + Selenomethionyl-tRNA(Met) (R04773, EC 6.1.1.10). Catalysed by methionyl-tRNA synthetase: metG (RF679_04905).
  Guanosine 3'-phosphate <=> Guanosine. Guanosine 3'-phosphate + H2O <=> Guanosine + Orthophosphate (R02148, EC 3.1.3.6). Catalysed by 5'/3'-nucleotidase: surE.
  D-Galactarate <=> 5-Dehydro-4-deoxy-D-glucarate. D-Galactarate <=> 5-Dehydro-4-deoxy-D-glucarate + H2O (R05608, EC 4.2.1.42). Catalysed by galactarate dehydratase: garD (RF679_13325).
  L-Allothreonine <=> Glycine. L-Allothreonine <=> Glycine + Acetaldehyde (R06171, EC 4.1.2.48). Catalysed by threonine aldolase: ltaE.
  Linamarin <=> Acetone cyanohydrin. Linamarin + H2O <=> Acetone cyanohydrin + beta-D-Glucose (R10040, EC 3.2.1.21). Catalysed by beta-glucosidase: RF679_18630.
  (S)-2-Aminobutanoate <=> gamma-L-Glutamyl-L-2-aminobutyrate. ATP + L-Glutamate + (S)-2-Aminobutanoate <=> ADP + Orthophosphate + gamma-L-Glutamyl-L-2-aminobutyrate (R10993, EC 6.3.2.2). Catalysed by glutamate---cysteine ligase: gshA.
  gamma-L-Glutamyl-L-2-aminobutyrate <=> Ophthalmate. ATP + gamma-L-Glutamyl-L-2-aminobutyrate + Glycine <=> ADP + Orthophosphate + Ophthalmate (R10994, EC 6.3.2.3). Catalysed by glutathione synthase: gshB.
  Acyl-[acyl-carrier protein] <=> Acyl phosphate. Acyl-[acyl-carrier protein] + Orthophosphate <=> Acyl phosphate + Acyl-carrier protein (R12240, EC 2.3.1.274). Catalysed by phosphate acyltransferase: plsX (RF679_09000).
  Daidzin <=> Daidzein. Daidzin + H2O <=> Daidzein + beta-D-Glucose (R13051, EC 3.2.1.21). Catalysed by beta-glucosidase: RF679_18630.
  Acyl-[acyl-carrier protein] + Malonyl-[acyl-carrier protein] <=> 3-Oxoacyl-[acyl-carrier protein] + CO2 + Acyl-carrier protein (R02768, EC 2.3.1.179). Catalysed by 3-oxoacyl-[acyl-carrier-protein] synthase II: fabF.

Other genes on the map:
  ccoN (RF679_08345): cytochrome c oxidase cbb3-type subunit I [K00404; EC 7.1.1.9]
  ccoO (RF679_08350): cytochrome c oxidase cbb3-type subunit II [K00405]
  ccoP (RF679_08360): cytochrome c oxidase cbb3-type subunit III [K00406]
  RF679_08355: cbb3-type cytochrome c oxidase subunit 3 [K00407]
  atpB (RF679_18785): F-type H+-transporting ATPase subunit a [K02108]
  atpE (RF679_18780): F-type H+-transporting ATPase subunit c [K02110]
  atpA (RF679_18765): F-type H+/Na+-transporting ATPase subunit alpha [K02111; EC 7.1.2.2, 7.2.2.1]
  atpD (RF679_18755): F-type H+/Na+-transporting ATPase subunit beta [K02112; EC 7.1.2.2, 7.2.2.1]
  atpG (RF679_18760): F-type H+-transporting ATPase subunit gamma [K02115]
  ctaD (RF679_17205): cytochrome c oxidase subunit I [K02274; EC 7.1.1.9]
  coxB (RF679_17210): cytochrome c oxidase subunit II [K02275; EC 7.1.1.9]
  RF679_15170: penicillin-binding protein 2 [K03587; EC 3.4.16.4]
  mtgA (RF679_12470): peptidoglycan glycosyltransferase [K03814; EC 2.4.99.28]
  pbpC (RF679_17485): penicillin-binding protein 1C [K05367; EC 2.4.99.28]
  mrdA (RF679_02140): penicillin-binding protein 2 [K05515; EC 3.4.16.4]

Modules complete in this genome:
  Valine/isoleucine biosynthesis, pyruvate => valine / 2-oxobutanoate => isoleucine (M00019)
  Cysteine biosynthesis, serine => cysteine (M00021)
  Tryptophan biosynthesis, chorismate => tryptophan (M00023)
  Phenylalanine biosynthesis, chorismate => phenylpyruvate => phenylalanine (M00024)
  Tyrosine biosynthesis, chorismate => HPP => tyrosine (M00025)
  Riboflavin biosynthesis, plants and bacteria, GTP => riboflavin/FMN/FAD (M00125)
  Histidine biosynthesis, PRPP => histidine (M00026)
  Ornithine biosynthesis, glutamate => ornithine (M00028)
  De novo purine biosynthesis, PRPP + glutamine => IMP (M00048)
  Adenine ribonucleotide biosynthesis, IMP => ADP,ATP (M00049)
  Guanine ribonucleotide biosynthesis, IMP => GDP,GTP (M00050)
  Cytochrome c oxidase, cbb3-type (M00156)
  Leucine degradation, leucine => acetoacetate + acetyl-CoA (M00036)
  beta-Oxidation, acyl-CoA synthesis (M00086)
  CMP-KDO biosynthesis, ribulose-5P => CMP-KDO (M00063)
  Histidine degradation, histidine => N-formiminoglutamate => glutamate (M00045)
  NADH:quinone oxidoreductase, prokaryotes (M00144)
  Succinate dehydrogenase, prokaryotes (M00149)
  Citrate cycle, first carbon oxidation, oxaloacetate => 2-oxoglutarate (M00010)
  Citrate cycle, second carbon oxidation, 2-oxoglutarate => oxaloacetate (M00011)
  Glyoxylate cycle (M00012)
  Glycolysis, core module involving three-carbon compounds (M00002)
  Gluconeogenesis, oxaloacetate => fructose-6P (M00003)
  Glycolysis (Embden-Meyerhof pathway), glucose => pyruvate (M00001)
  NAD biosynthesis, aspartate => quinolinate => NAD (M00115)
  Ubiquinone biosynthesis, prokaryotes, chorismate (+ polyprenyl-PP) => ubiquinol (M00117)
  Glutathione biosynthesis, glutamate => glutathione (M00118)
  Pentose phosphate pathway, non-oxidative phase, fructose-6P => ribose-5P (M00007)
  Entner-Doudoroff pathway, glucose-6P => glyceraldehyde-3P + pyruvate (M00008)
  Proline biosynthesis, glutamate => proline (M00015)
  Lysine biosynthesis, succinyl-DAP pathway, aspartate => lysine (M00016)
  Coenzyme A biosynthesis, pantothenate => CoA (M00120)
  Heme biosynthesis, plants and bacteria, glutamate => heme (M00121)
  Biotin biosynthesis, pimeloyl-ACP/CoA => biotin (M00123)
  Cytochrome c oxidase, prokaryotes (M00155)
  UDP-Glc biosynthesis, Glc => UDP-Glc (M00549)
  Glycine cleavage system (M00621)
  Assimilatory nitrate reduction, nitrate => ammonia (M00531)
  Isoleucine biosynthesis, threonine => 2-oxobutanoate => isoleucine (M00570)
  F-type ATPase, prokaryotes and chloroplasts (M00157)
  Leucine biosynthesis, 2-oxoisovalerate => 2-oxoisocaproate (M00432)
  Fatty acid biosynthesis, elongation (M00083)
  Pyruvate oxidation, pyruvate => acetyl-CoA (M00307)
  beta-Oxidation (M00087)
  Phosphatidylethanolamine (PE) biosynthesis, PA => PS => PE (M00093)
  dTDP-L-Rha biosynthesis, Glc-1P => dTDP-L-Rha (M00793)
  Lipoic acid biosynthesis, plants and bacteria, octanoyl-ACP => dihydrolipoyl-E2/H (M00881)
  Pyrimidine deoxyribonucleotide biosynthesis, UDP => dTTP (M00938)
  Proline degradation, proline => glutamate (M00970)
  UDP-GlcNAc biosynthesis, prokaryotes, Fru-6P => UDP-GlcNAc (M00909)
  UDP-MurNAc biosynthesis, Fru-6P => UDP-MurNAc (M00995)
  PreQ1 biosynthesis, GTP => 7-Aminomethyl-7-deazaguanine (M00988)
  Methylcitrate cycle (M00982)
  GDP-6-deoxy-Tal biosynthesis, GDP-Man => GDP-6-deoxy-Tal (M01019)
